menaquinol-12 biosynthesis in an organism or community that the file does not name
Subsystem of C_beijerinckii_13821 (DriesClose/Validation-PaRMMoSaHN), a genome-scale metabolic model of an organism or community that the file does not name. It holds 3 reactions and 1 gene.

1. rxn04674 (rxn04674_c0), EC 2.1.1.163
   S-Adenosyl-L-methionine + Demethylphylloquinone => H+ + S-Adenosyl-homocysteine + Vitamin K1  (cytosol)
   Genes: EGBHEG_02625

2. S-adenosylmethione:2-demthylmenaquinole methyltransferase (menaquinone 8) (rxn08130_c0), EC 2.1.1.163
   S-Adenosyl-L-methionine + 2-Demethylmenaquinol 8 => H+ + S-Adenosyl-homocysteine + Menaquinol 8  (cytosol)
   Genes: EGBHEG_02625

3. RXN-9220 (rxn25456_c0), EC 2.1.1.163
   S-Adenosyl-L-methionine + 2-[(2E,6E,10E,14E,18E)-3,7,11,15,19,23-hexamethyltetracosa-2,6,10,14,18,22-hexaen-1-yl]naphthalene-1,4-diol => H+ + S-Adenosyl-homocysteine + Menaquinol6  (cytosol)
   Genes: EGBHEG_02625